A KEGG organism pathway
Organism: Streptococcus dysgalactiae subsp. equisimilis GGS_124 (Prokaryotes > Bacteria > Bacilli > Streptococcus) (part 2 of 4)
Projected from a reference pathway through KEGG orthologs, so not all of it need apply to this organism.

Reaction sequence 19
2. Geranyl diphosphate + Isopentenyl diphosphate <=> trans,trans-Farnesyl diphosphate. Geranyl diphosphate + Isopentenyl diphosphate <=> Diphosphate + trans,trans-Farnesyl diphosphate (R02003, EC 2.5.1.10). Catalysed by geranylgeranyl diphosphate synthase, type II: fps.
3. trans,trans-Farnesyl diphosphate + Isopentenyl diphosphate <=> Geranylgeranyl diphosphate. trans,trans-Farnesyl diphosphate + Isopentenyl diphosphate <=> Diphosphate + Geranylgeranyl diphosphate (R02061, EC 2.5.1.29). Catalysed by geranylgeranyl diphosphate synthase, type II: fps.

Reaction sequence 20
1. L-Glutamate <=> L-Glutamyl 5-phosphate. ATP + L-Glutamate <=> ADP + L-Glutamyl 5-phosphate (R00239, EC 2.7.2.11). Catalysed by glutamate 5-kinase: SDEG_1731.
2. L-Glutamyl 5-phosphate <=> L-Glutamate 5-semialdehyde. L-Glutamate 5-semialdehyde + Orthophosphate + NADP+ <=> L-Glutamyl 5-phosphate + NADPH + H+ (R03313, EC 1.2.1.41). Catalysed by glutamate-5-semialdehyde dehydrogenase: proA (SDEG_1730).
3. L-Glutamate 5-semialdehyde <=> (S)-1-Pyrroline-5-carboxylate. L-Glutamate 5-semialdehyde <=> (S)-1-Pyrroline-5-carboxylate + H2O (R03314). Non-enzymatic.
4. (S)-1-Pyrroline-5-carboxylate <=> L-Proline. L-Proline + NADP+ <=> (S)-1-Pyrroline-5-carboxylate + NADPH + H+ (R01251, EC 1.5.1.2). Catalysed by pyrroline-5-carboxylate reductase: proC (SDEG_0146).

Reaction sequence 21
1. L-Serine <=> O-Acetyl-L-serine. L-Serine + Acetyl-CoA <=> O-Acetyl-L-serine + CoA (R00586, EC 2.3.1.30). Catalysed by serine O-acetyltransferase: SDEG_0261.
2. O-Acetyl-L-serine + Hydrogen sulfide <=> L-Cysteine. O-Acetyl-L-serine + Hydrogen sulfide <=> L-Cysteine + Acetate (R00897, EC 2.5.1.47). Catalysed by cysteine synthase: cysM (SDEG_1685).

Reaction sequence 22
1. Acetyl-CoA <=> Acetyl phosphate. Acetyl-CoA + Orthophosphate <=> CoA + Acetyl phosphate (R00230, EC 2.3.1.8). Catalysed by phosphate acetyltransferase: pta (SDEG_0889).
2. Acetyl phosphate <=> Acetate. ATP + Acetate <=> ADP + Acetyl phosphate (R00315, EC 2.7.2.1). Catalysed by acetate kinase: ackA (SDEG_0142).

Reaction sequence 23
1. Starch <=> D-Glucose 1-phosphate. Starch + Orthophosphate <=> Amylose + D-Glucose 1-phosphate (R02111, EC 2.4.1.1). Catalysed by glycogen phosphorylase: glgP (SDEG_1292); 4-alpha-glucanotransferase: malQ (SDEG_1293); pullulanase: pulA (SDEG_0718).
2. D-Glucose 1-phosphate <=> D-Glucose 6-phosphate (R08639, EC 5.4.2.2). Catalysed by phosphoglucomutase: pgmA (SDEG_1043), SDEG_1489.

Reaction sequence 24 (genes listed for only part of it)
1. GTP <=> Formamidopyrimidine nucleoside triphosphate. GTP + H2O <=> Formamidopyrimidine nucleoside triphosphate (R00428, EC 3.5.4.16). Catalysed by GTP cyclohydrolase IA: folE (SDEG_0861).
2. Formamidopyrimidine nucleoside triphosphate <=> 2,5-Diaminopyrimidine nucleoside triphosphate. Formamidopyrimidine nucleoside triphosphate + H2O <=> 2,5-Diaminopyrimidine nucleoside triphosphate + Formate (R05046, EC 3.5.4.16). Catalysed by GTP cyclohydrolase IA: folE.
3. 2,5-Diaminopyrimidine nucleoside triphosphate <=> 2,5-Diamino-6-(5'-triphosphoryl-3',4'-trihydroxy-2'-oxopentyl)-amino-4-oxopyrimidine (R05048, EC 3.5.4.16). Catalysed by GTP cyclohydrolase IA: folE.
4. 2,5-Diamino-6-(5'-triphosphoryl-3',4'-trihydroxy-2'-oxopentyl)-amino-4-oxopyrimidine <=> 7,8-Dihydroneopterin 3'-triphosphate. 7,8-Dihydroneopterin 3'-triphosphate + H2O <=> 2,5-Diamino-6-(5'-triphosphoryl-3',4'-trihydroxy-2'-oxopentyl)-amino-4-oxopyrimidine (R04639, EC 3.5.4.16). Catalysed by GTP cyclohydrolase IA: folE.
5. 7,8-Dihydroneopterin 3'-triphosphate <=> Dihydroneopterin phosphate. Reaction R04638. No gene is listed for this step.
6. Dihydroneopterin phosphate <=> 7,8-Dihydroneopterin. Reaction R04621. No gene is listed for this step.
7. 7,8-Dihydroneopterin <=> 6-(Hydroxymethyl)-7,8-dihydropterin. 7,8-Dihydroneopterin <=> Glycolaldehyde + 6-(Hydroxymethyl)-7,8-dihydropterin (R03504, EC 4.1.2.25). Catalysed by 7,8-dihydroneopterin aldolase/epimerase/oxygenase: folQ (SDEG_0863).
8. 6-(Hydroxymethyl)-7,8-dihydropterin <=> 6-Hydroxymethyl-7,8-dihydropterin diphosphate. ATP + 6-(Hydroxymethyl)-7,8-dihydropterin <=> AMP + 6-Hydroxymethyl-7,8-dihydropterin diphosphate (R03503, EC 2.7.6.3). Catalysed by 2-amino-4-hydroxy-6-hydroxymethyldihydropteridine diphosphokinase: folK (SDEG_0864).
9. From the product of step 7: 6-(Hydroxymethyl)-7,8-dihydropterin <=> Dihydropteroate. 6-(Hydroxymethyl)-7,8-dihydropterin + 4-Aminobenzoate <=> Dihydropteroate + H2O (R03066, EC 2.5.1.15). Catalysed by dihydropteroate synthase: folP (SDEG_0862).
10. From the product of step 8: 6-Hydroxymethyl-7,8-dihydropterin diphosphate <=> Dihydropteroate. 6-Hydroxymethyl-7,8-dihydropterin diphosphate + 4-Aminobenzoate <=> Diphosphate + Dihydropteroate (R03067, EC 2.5.1.15). Catalysed by dihydropteroate synthase: folP.
11. Dihydropteroate <=> Dihydrofolate. ATP + Dihydropteroate + L-Glutamate <=> ADP + Orthophosphate + Dihydrofolate (R02237, EC 6.3.2.12, 6.3.2.17). Catalysed by dihydrofolate synthase / folylpolyglutamate synthase: SDEG_0779, folC1 (SDEG_0860).
12. Dihydrofolate <=> Tetrahydrofolate. Tetrahydrofolate + NAD+ <=> Dihydrofolate + NADH + H+ (R00936, EC 1.5.1.3). Catalysed by dihydrofolate reductase: dyr (SDEG_0846). Alternatively: Tetrahydrofolate + NADP+ <=> Dihydrofolate + NADPH + H+ (R00939, EC 1.5.1.3). Catalysed by dihydrofolate reductase: dyr.

Reaction sequence 25 (genes listed for only part of it)
1. CO2 + D-Ribulose 1,5-bisphosphate <=> 3-Phospho-D-glycerate. Reaction R00024. No gene is listed for this step.
2. 3-Phospho-D-glycerate <=> 3-Phospho-D-glyceroyl phosphate. Reaction R01512 (pgk), as in step 7 of reaction sequence 3.
3. 3-Phospho-D-glyceroyl phosphate <=> D-Glyceraldehyde 3-phosphate. Reaction R01061 (gapA), as in step 6 of reaction sequence 3.
4. D-Glyceraldehyde 3-phosphate <=> Glycerone phosphate. Reaction R01015 (SDEG_0309, tpiA), as in step 5 of reaction sequence 3.
5. D-Glyceraldehyde 3-phosphate + Glycerone phosphate <=> D-Fructose 1,6-bisphosphate. Reaction R01068 (SDEG_0308, SDEG_0336), as in step 4 of reaction sequence 3.
6. D-Fructose 1,6-bisphosphate <=> D-Fructose 6-phosphate. D-Fructose 1,6-bisphosphate + H2O <=> D-Fructose 6-phosphate + Orthophosphate (R00762, EC 3.1.3.11). Catalysed by fructose-1,6-bisphosphatase III: SDEG_0660.
7. D-Fructose 6-phosphate + D-Glyceraldehyde 3-phosphate <=> D-Erythrose 4-phosphate + D-Xylulose 5-phosphate. Reaction R01067 (tkt), as in step 1 of reaction sequence 11.
8. D-Erythrose 4-phosphate + Glycerone phosphate <=> Sedoheptulose 1,7-bisphosphate. Sedoheptulose 1,7-bisphosphate <=> Glycerone phosphate + D-Erythrose 4-phosphate (R01829, EC 4.1.2.13). Catalysed by fructose-bisphosphate aldolase, class II: SDEG_0308, SDEG_0336.
9. From the product of step 7: D-Erythrose 4-phosphate + D-Fructose 6-phosphate <=> Sedoheptulose 7-phosphate + D-Glyceraldehyde 3-phosphate. Reaction R08575 (mipB, SDEG_0258, SDEG_1736), as in step 2 of reaction sequence 11.
10. From the product of step 8: Sedoheptulose 1,7-bisphosphate <=> Sedoheptulose 7-phosphate. Reaction R01845. No gene is listed for this step.
11. Sedoheptulose 7-phosphate + D-Glyceraldehyde 3-phosphate <=> D-Ribose 5-phosphate + D-Xylulose 5-phosphate. Reaction R01641 (tkt), as in step 3 of reaction sequence 11.
12. D-Ribose 5-phosphate <=> D-Ribulose 5-phosphate. Reaction R01056 (rpiA), as in step 5 of reaction sequence 11.
13. From the product of step 11: D-Xylulose 5-phosphate <=> D-Ribulose 5-phosphate. Reaction R01529 (rpe), as in step 4 of reaction sequence 11.
14. D-Ribulose 5-phosphate <=> D-Ribulose 1,5-bisphosphate. Reaction R01523. No gene is listed for this step.

Reaction sequence 26 (genes listed for only part of it)
1. Phosphoenolpyruvate + D-Erythrose 4-phosphate <=> 2-Dehydro-3-deoxy-D-arabino-heptonate 7-phosphate. Phosphoenolpyruvate + D-Erythrose 4-phosphate + H2O <=> 2-Dehydro-3-deoxy-D-arabino-heptonate 7-phosphate + Orthophosphate (R01826, EC 2.5.1.54). Catalysed by 3-deoxy-7-phosphoheptulonate synthase: aroA.2 (SDEG_1571).
2. 2-Dehydro-3-deoxy-D-arabino-heptonate 7-phosphate <=> 3-Dehydroquinate. 2-Dehydro-3-deoxy-D-arabino-heptonate 7-phosphate <=> 3-Dehydroquinate + Orthophosphate (R03083, EC 4.2.3.4). Catalysed by 3-dehydroquinate synthase: aroB (SDEG_1572).
3. 3-Dehydroquinate <=> 3-Dehydroshikimate. 3-Dehydroquinate <=> 3-Dehydroshikimate + H2O (R03084, EC 4.2.1.10). Catalysed by 3-dehydroquinate dehydratase I: aroD (SDEG_0775).
4. 3-Dehydroshikimate <=> Shikimate. Reaction R02413. No gene is listed for this step.
5. Shikimate <=> Shikimate 3-phosphate. ATP + Shikimate <=> ADP + Shikimate 3-phosphate (R02412, EC 2.7.1.71). Catalysed by shikimate kinase: aroK (SDEG_1352).
6. Shikimate 3-phosphate <=> 5-O-(1-Carboxyvinyl)-3-phosphoshikimate. Phosphoenolpyruvate + Shikimate 3-phosphate <=> Orthophosphate + 5-O-(1-Carboxyvinyl)-3-phosphoshikimate (R03460, EC 2.5.1.19). Catalysed by 3-phosphoshikimate 1-carboxyvinyltransferase: SDEG_1353.
7. 5-O-(1-Carboxyvinyl)-3-phosphoshikimate <=> Chorismate. 5-O-(1-Carboxyvinyl)-3-phosphoshikimate <=> Chorismate + Orthophosphate (R01714, EC 4.2.3.5). Catalysed by chorismate synthase: aroF (SDEG_0776).

Reaction sequence 27 (genes listed for only part of it)
1. Acetyl-CoA <=> Acetoacetyl-CoA. 2 Acetyl-CoA <=> CoA + Acetoacetyl-CoA (R00238, EC 2.3.1.16, 2.3.1.9). Catalysed by acetyl-CoA C-acetyltransferase: SDEG_0561, atoB (SDEG_1700); acetyl-CoA acyltransferase: SDEG_1597.
2. Acetoacetyl-CoA + Acetyl-CoA <=> (S)-3-Hydroxy-3-methylglutaryl-CoA. (S)-3-Hydroxy-3-methylglutaryl-CoA + CoA <=> Acetyl-CoA + H2O + Acetoacetyl-CoA (R01978, EC 2.3.3.10). Catalysed by hydroxymethylglutaryl-CoA synthase: mvaS2 (SDEG_0843).
3. (S)-3-Hydroxy-3-methylglutaryl-CoA <=> (R)-Mevalonate. Reaction R02082. No gene is listed for this step.
4. (R)-Mevalonate <=> (R)-5-Phosphomevalonate. ATP + (R)-Mevalonate <=> ADP + (R)-5-Phosphomevalonate (R02245, EC 2.7.1.36). Catalysed by mevalonate kinase: mvaK1 (SDEG_0833).
5. (R)-5-Phosphomevalonate <=> (R)-5-Diphosphomevalonate. ATP + (R)-5-Phosphomevalonate <=> ADP + (R)-5-Diphosphomevalonate (R03245, EC 2.7.4.2). Catalysed by phosphomevalonate kinase: mvaK2 (SDEG_0835).
6. (R)-5-Diphosphomevalonate <=> Isopentenyl diphosphate. ATP + (R)-5-Diphosphomevalonate <=> ADP + Orthophosphate + Isopentenyl diphosphate + CO2 (R01121, EC 4.1.1.33). Catalysed by diphosphomevalonate decarboxylase: mvaD (SDEG_0834).
7. Isopentenyl diphosphate <=> Dimethylallyl diphosphate (R01123, EC 5.3.3.2). Catalysed by isopentenyl-diphosphate Delta-isomerase: SDEG_0836.

Reaction sequence 28 (genes listed for only part of it)
1. Malonyl-[acyl-carrier protein] <=> Malonyl-[acp] methyl ester. Reaction R09543. No gene is listed for this step.
2. Malonyl-[acp] methyl ester <=> 3-Ketoglutaryl-[acp] methyl ester. Malonyl-[acp] methyl ester + Malonyl-[acyl-carrier protein] <=> 3-Ketoglutaryl-[acp] methyl ester + CO2 + Acyl-carrier protein (R10115, EC 2.3.1.179). Catalysed by 3-oxoacyl-[acyl-carrier-protein] synthase II: fabF.
3. 3-Ketoglutaryl-[acp] methyl ester <=> 3-Hydroxyglutaryl-[acp] methyl ester. 3-Ketoglutaryl-[acp] methyl ester + NADPH + H+ <=> 3-Hydroxyglutaryl-[acp] methyl ester + NADP+ (R10116, EC 1.1.1.100). Catalysed by 3-oxoacyl-[acyl-carrier protein] reductase: SDEG_0480, fabG.
4. 3-Hydroxyglutaryl-[acp] methyl ester <=> Enoylglutaryl-[acp] methyl ester. 3-Hydroxyglutaryl-[acp] methyl ester <=> Enoylglutaryl-[acp] methyl ester + H2O (R10117, EC 4.2.1.59). Catalysed by 3-hydroxyacyl-[acyl-carrier-protein] dehydratase: fabZ.
5. Enoylglutaryl-[acp] methyl ester <=> Glutaryl-[acp] methyl ester. Reaction R10118. No gene is listed for this step.
6. Glutaryl-[acp] methyl ester <=> 3-Ketopimeloyl-[acp] methyl ester. Glutaryl-[acp] methyl ester + Malonyl-[acyl-carrier protein] <=> 3-Ketopimeloyl-[acp] methyl ester + CO2 + Acyl-carrier protein (R10119, EC 2.3.1.179). Catalysed by 3-oxoacyl-[acyl-carrier-protein] synthase II: fabF.
7. 3-Ketopimeloyl-[acp] methyl ester <=> 3-Hydroxypimeloyl-[acp] methyl ester. 3-Ketopimeloyl-[acp] methyl ester + NADPH + H+ <=> 3-Hydroxypimeloyl-[acp] methyl ester + NADP+ (R10120, EC 1.1.1.100). Catalysed by 3-oxoacyl-[acyl-carrier protein] reductase: SDEG_0480, fabG.
8. 3-Hydroxypimeloyl-[acp] methyl ester <=> Enoylpimeloyl-[acp] methyl ester. 3-Hydroxypimeloyl-[acp] methyl ester <=> Enoylpimeloyl-[acp] methyl ester + H2O (R10121, EC 4.2.1.59). Catalysed by 3-hydroxyacyl-[acyl-carrier-protein] dehydratase: fabZ.
9. Enoylpimeloyl-[acp] methyl ester <=> Pimeloyl-[acyl-carrier protein] methyl ester. Reaction R10122. No gene is listed for this step.
10. Pimeloyl-[acyl-carrier protein] methyl ester <=> Pimeloyl-[acyl-carrier protein]. Reaction R09725. No gene is listed for this step.

Reaction sequence 29 (genes listed for only part of it)
1. L-Glutamine <=> Carbamoyl phosphate. 2 ATP + L-Glutamine + HCO3- + H2O <=> 2 ADP + Orthophosphate + L-Glutamate + Carbamoyl phosphate (R00575, EC 6.3.5.5). Catalysed by carbamoyl-phosphate synthase large subunit: carB (SDEG_0797); carbamoyl-phosphate synthase small subunit: carA (SDEG_0796).
2. Carbamoyl phosphate <=> N-Carbamoyl-L-aspartate. Reaction R01397. No gene is listed for this step.
3. N-Carbamoyl-L-aspartate <=> (S)-Dihydroorotate. (S)-Dihydroorotate + H2O <=> N-Carbamoyl-L-aspartate (R01993, EC 3.5.2.3). Catalysed by dihydroorotase: pyrC (SDEG_1176).
4. (S)-Dihydroorotate <=> Orotate. (S)-Dihydroorotate + Fumarate <=> Orotate + Succinate (R01867, EC 1.3.98.1). Catalysed by dihydroorotate dehydrogenase (fumarate): pyrD (SDEG_1471).
5. Orotate + 5-Phospho-alpha-D-ribose 1-diphosphate <=> Orotidine 5'-phosphate. Orotidine 5'-phosphate + Diphosphate <=> Orotate + 5-Phospho-alpha-D-ribose 1-diphosphate (R01870, EC 2.4.2.10). Catalysed by orotate phosphoribosyltransferase: pyrE (SDEG_1184).
6. Orotidine 5'-phosphate <=> UMP. Orotidine 5'-phosphate <=> UMP + CO2 (R00965, EC 4.1.1.23). Catalysed by orotidine-5'-phosphate decarboxylase: pyrF (SDEG_1185).

Reaction sequence 30 (genes listed for only part of it)
1. D-Glucuronate <=> D-Fructuronate (R01482, EC 5.3.1.12). Catalysed by glucuronate isomerase: SDEG_1363.
2. D-Fructuronate <=> D-Mannonate. Reaction R02454. No gene is listed for this step.
3. D-Mannonate <=> 2-Dehydro-3-deoxy-D-gluconate. D-Mannonate <=> 2-Dehydro-3-deoxy-D-gluconate + H2O (R05606, EC 4.2.1.8). Catalysed by mannonate dehydratase: SDEG_1362.
4. 2-Dehydro-3-deoxy-D-gluconate <=> 2-Dehydro-3-deoxy-6-phospho-D-gluconate. ATP + 2-Dehydro-3-deoxy-D-gluconate <=> ADP + 2-Dehydro-3-deoxy-6-phospho-D-gluconate (R01541, EC 2.7.1.45). Catalysed by 2-dehydro-3-deoxygluconokinase: SDEG_0652, SDEG_1368.
5. 2-Dehydro-3-deoxy-6-phospho-D-gluconate <=> Pyruvate + D-Glyceraldehyde 3-phosphate. 2-Dehydro-3-deoxy-6-phospho-D-gluconate <=> D-Glyceraldehyde 3-phosphate + Pyruvate (R05605, EC 4.1.2.14). Catalysed by 2-dehydro-3-deoxyphosphogluconate aldolase / (4S)-4-hydroxy-2-oxoglutarate aldolase: kgdA (SDEG_0653), SDEG_1365.

Reaction sequence 31 (genes listed for only part of it)
1. L-Methionine <=> S-Adenosyl-L-methionine. Orthophosphate + Diphosphate + S-Adenosyl-L-methionine <=> ATP + L-Methionine + H2O (R00177, EC 2.5.1.6). Catalysed by S-adenosylmethionine synthetase: metK2 (SDEG_1371).
2. S-Adenosyl-L-methionine <=> S-Adenosyl-L-homocysteine. Reaction R10404. No gene is listed for this step.
3. S-Adenosyl-L-homocysteine <=> S-Ribosyl-L-homocysteine. S-Adenosyl-L-homocysteine + H2O <=> S-Ribosyl-L-homocysteine + Adenine (R00194, EC 3.2.2.9). Catalysed by adenosylhomocysteine nucleosidase: mtnN (SDEG_0486).
4. S-Ribosyl-L-homocysteine <=> L-Homocysteine. S-Ribosyl-L-homocysteine <=> (S)-4,5-Dihydroxypentane-2,3-dione + L-Homocysteine (R01291, EC 4.4.1.21). Catalysed by S-ribosylhomocysteine lyase: luxS (SDEG_1705).
5. L-Homocysteine <=> L-Cystathionine. Reaction R10305. No gene is listed for this step.
6. L-Cystathionine <=> L-Cysteine. Reaction R01001. No gene is listed for this step.

Reaction sequence 32 (genes listed for only part of it)
1. Ammonia <=> L-Glutamine. ATP + L-Glutamate + Ammonia <=> ADP + Orthophosphate + L-Glutamine (R00253, EC 6.3.1.2). Catalysed by glutamine synthetase: glnA (SDEG_1931).
2. L-Glutamine <=> Carbamoyl phosphate. Reaction R00575 (carB, carA), as in step 1 of reaction sequence 29.
3. Carbamoyl phosphate <=> L-Citrulline. Carbamoyl phosphate + L-Ornithine <=> Orthophosphate + L-Citrulline (R01398, EC 2.1.3.3). Catalysed by ornithine carbamoyltransferase: arcB (SDEG_1546).
4. L-Citrulline <=> N-(L-Arginino)succinate. Reaction R01954. No gene is listed for this step.
5. N-(L-Arginino)succinate <=> L-Arginine. Reaction R01086. No gene is listed for this step.
6. L-Arginine <=> CO2 + Ammonia. Reaction R13308. No gene is listed for this step.

Reaction sequence 33 (genes listed for only part of it)
1. 3-Phospho-D-glycerate <=> 3-Phosphonooxypyruvate. Reaction R01513. No gene is listed for this step.
2. 3-Phosphonooxypyruvate <=> O-Phospho-L-serine. O-Phospho-L-serine + 2-Oxoglutarate <=> 3-Phosphonooxypyruvate + L-Glutamate (R04173, EC 2.6.1.52). Catalysed by phosphoserine aminotransferase: SDEG_0456.
3. O-Phospho-L-serine <=> L-Serine. O-Phospho-L-serine + H2O <=> L-Serine + Orthophosphate (R00582, EC 3.1.3.3). Catalysed by phosphoserine phosphatase: serB (SDEG_0702).

Reaction sequence 34 (genes listed for only part of it)
1. Phosphoenolpyruvate <=> Oxaloacetate. Orthophosphate + Oxaloacetate <=> H2O + Phosphoenolpyruvate + CO2 (R00345, EC 4.1.1.31). Catalysed by phosphoenolpyruvate carboxylase: ppc (SDEG_0621).
2. Oxaloacetate <=> (S)-Malate. Reaction R00343. No gene is listed for this step.
3. (S)-Malate <=> Pyruvate + CO2. Reaction R00216. No gene is listed for this step.
4. Pyruvate <=> Phosphoenolpyruvate. ATP + Pyruvate + Orthophosphate <=> AMP + Phosphoenolpyruvate + Diphosphate (R00206, EC 2.7.9.1). Catalysed by pyruvate, orthophosphate dikinase: SDEG_1840.

Further reactions
(S)-3-Hydroxyhexadecanoyl-CoA <=> 3-Oxopalmitoyl-CoA. (S)-3-Hydroxyhexadecanoyl-CoA + NAD+ <=> 3-Oxopalmitoyl-CoA + NADH + H+ (R04737, EC 1.1.1.35). Catalysed by 3-hydroxyacyl-CoA dehydrogenase: SDEG_1598.
3-Oxopalmitoyl-CoA <=> Tetradecanoyl-CoA + Acetyl-CoA. Tetradecanoyl-CoA + Acetyl-CoA <=> CoA + 3-Oxopalmitoyl-CoA (R03991, EC 2.3.1.16). Catalysed by acetyl-CoA acyltransferase: SDEG_1597.
(S)-3-Hydroxytetradecanoyl-CoA <=> 3-Oxotetradecanoyl-CoA. (S)-3-Hydroxytetradecanoyl-CoA + NAD+ <=> 3-Oxotetradecanoyl-CoA + NADH (R04739, EC 1.1.1.35). Catalysed by 3-hydroxyacyl-CoA dehydrogenase: SDEG_1598.
3-Oxotetradecanoyl-CoA <=> Lauroyl-CoA + Acetyl-CoA. Lauroyl-CoA + Acetyl-CoA <=> CoA + 3-Oxotetradecanoyl-CoA (R03858, EC 2.3.1.16). Catalysed by acetyl-CoA acyltransferase: SDEG_1597.
(S)-3-Hydroxydodecanoyl-CoA <=> 3-Oxododecanoyl-CoA. (S)-3-Hydroxydodecanoyl-CoA + NAD+ <=> 3-Oxododecanoyl-CoA + NADH + H+ (R04741, EC 1.1.1.35). Catalysed by 3-hydroxyacyl-CoA dehydrogenase: SDEG_1598.
3-Oxododecanoyl-CoA <=> Decanoyl-CoA + Acetyl-CoA. Decanoyl-CoA + Acetyl-CoA <=> CoA + 3-Oxododecanoyl-CoA (R04742, EC 2.3.1.16). Catalysed by acetyl-CoA acyltransferase: SDEG_1597.
(S)-Hydroxydecanoyl-CoA <=> 3-Oxodecanoyl-CoA. (S)-Hydroxydecanoyl-CoA + NAD+ <=> 3-Oxodecanoyl-CoA + NADH + H+ (R04743, EC 1.1.1.35). Catalysed by 3-hydroxyacyl-CoA dehydrogenase: SDEG_1598.
3-Oxodecanoyl-CoA <=> Octanoyl-CoA + Acetyl-CoA. Octanoyl-CoA + Acetyl-CoA <=> CoA + 3-Oxodecanoyl-CoA (R03778, EC 2.3.1.16). Catalysed by acetyl-CoA acyltransferase: SDEG_1597.
(S)-3-Hydroxyoctanoyl-CoA <=> 3-Oxooctanoyl-CoA. (S)-3-Hydroxyoctanoyl-CoA + NAD+ <=> 3-Oxooctanoyl-CoA + NADH + H+ (R04745, EC 1.1.1.35). Catalysed by 3-hydroxyacyl-CoA dehydrogenase: SDEG_1598.
3-Oxooctanoyl-CoA <=> Hexanoyl-CoA + Acetyl-CoA. Hexanoyl-CoA + Acetyl-CoA <=> CoA + 3-Oxooctanoyl-CoA (R04747, EC 2.3.1.16). Catalysed by acetyl-CoA acyltransferase: SDEG_1597.
(S)-Hydroxyhexanoyl-CoA <=> 3-Oxohexanoyl-CoA. (S)-Hydroxyhexanoyl-CoA + NAD+ <=> 3-Oxohexanoyl-CoA + NADH + H+ (R04748, EC 1.1.1.35). Catalysed by 3-hydroxyacyl-CoA dehydrogenase: SDEG_1598.
3-Oxohexanoyl-CoA <=> Butanoyl-CoA + Acetyl-CoA. Acetyl-CoA + Butanoyl-CoA <=> CoA + 3-Oxohexanoyl-CoA (R01177, EC 2.3.1.16, 2.3.1.9). Catalysed by acetyl-CoA C-acetyltransferase: SDEG_0561, atoB; acetyl-CoA acyltransferase: SDEG_1597.
(S)-3-Hydroxybutanoyl-CoA <=> Acetoacetyl-CoA. (S)-3-Hydroxybutanoyl-CoA + NAD+ <=> Acetoacetyl-CoA + NADH + H+ (R01975, EC 1.1.1.35). Catalysed by 3-hydroxyacyl-CoA dehydrogenase: SDEG_1598.
3-Oxopropanoate <=> 3-Hydroxypropanoate. 3-Hydroxypropanoate + NADP+ <=> 3-Oxopropanoate + NADPH + H+ (R09289, EC 1.1.1.-). Catalysed by 3-hydroxy acid dehydrogenase / malonic semialdehyde reductase: SDEG_0890.
2-Hydroxymuconate <=> gamma-Oxalocrotonate (R03966, EC 5.3.2.6). Catalysed by 4-oxalocrotonate tautomerase: SDEG_0898.
Acetaldehyde <=> Acetyl-CoA. Acetaldehyde + CoA + NAD+ <=> Acetyl-CoA + NADH + H+ (R00228, EC 1.2.1.10). Catalysed by acetaldehyde dehydrogenase / alcohol dehydrogenase: adh2 (SDEG_0061).
2-Hydroxy-5-methyl-cis,cis-muconate <=> 2-Oxo-5-methyl-cis-muconate (R05389, EC 5.3.2.6). Catalysed by 4-oxalocrotonate tautomerase: SDEG_0898.
3-Oxo-OPC8-CoA <=> OPC6-CoA. OPC6-CoA + Acetyl-CoA <=> CoA + 3-Oxo-OPC8-CoA (R07891, EC 2.3.1.16). Catalysed by acetyl-CoA acyltransferase: SDEG_1597.
3-Oxo-OPC6-CoA <=> OPC4-CoA. OPC4-CoA + Acetyl-CoA <=> CoA + 3-Oxo-OPC6-CoA (R07895, EC 2.3.1.16). Catalysed by acetyl-CoA acyltransferase: SDEG_1597.
3-Oxo-OPC4-CoA <=> (+)-7-Isojasmonic acid CoA. (+)-7-Isojasmonic acid CoA + Acetyl-CoA <=> CoA + 3-Oxo-OPC4-CoA (R07899, EC 2.3.1.16). Catalysed by acetyl-CoA acyltransferase: SDEG_1597.
2-Oxoglutarate <=> L-Glutamate. L-Glutamate + NADP+ + H2O <=> 2-Oxoglutarate + Ammonia + NADPH + H+ (R00248, EC 1.4.1.4). Catalysed by glutamate dehydrogenase (NADP+): gdh (SDEG_0823).
5'-Methylthioadenosine <=> 5-Methylthio-D-ribose. 5'-Methylthioadenosine + H2O <=> Adenine + 5-Methylthio-D-ribose (R01401, EC 3.2.2.9). Catalysed by adenosylhomocysteine nucleosidase: mtnN.
3-Methyl-2-oxobutanoic acid <=> L-Valine. L-Valine + 2-Oxoglutarate <=> 3-Methyl-2-oxobutanoic acid + L-Glutamate (R01214, EC 2.6.1.42). Catalysed by branched-chain amino acid aminotransferase: bcaT (SDEG_1170).
(S)-3-Methyl-2-oxopentanoic acid <=> L-Isoleucine. L-Isoleucine + 2-Oxoglutarate <=> (S)-3-Methyl-2-oxopentanoic acid + L-Glutamate (R02199, EC 2.6.1.42). Catalysed by branched-chain amino acid aminotransferase: bcaT.
5-Oxopentanoate <=> Glutarate. 5-Oxopentanoate + NAD+ + H2O <=> Glutarate + NADH + H+ (R02401, EC 1.2.1.20). Catalysed by succinate-semialdehyde dehydrogenase / glutarate-semialdehyde dehydrogenase: gabD (SDEG_1202).
alpha-D-Glucose 6-phosphate <=> beta-D-Glucose 6-phosphate (R02739, EC 5.3.1.9). Catalysed by glucose-6-phosphate isomerase: pgi.
L-Glutamate <=> L-Glutamyl-tRNA(Glu). tRNA(Glu) + L-Glutamate + ATP <=> L-Glutamyl-tRNA(Glu) + Diphosphate + AMP (R05578, EC 6.1.1.24). Catalysed by nondiscriminating glutamyl-tRNA synthetase: gltX (SDEG_1967).
2-Phosphoglycolate <=> Glycolate. 2-Phosphoglycolate + H2O <=> Glycolate + Orthophosphate (R01334, EC 3.1.3.18). Catalysed by phosphoglycolate phosphatase: SDEG_2154.
Glycine <=> Ammonia. Glycine + Tetrahydrofolate + NAD+ <=> 5,10-Methylenetetrahydrofolate + Ammonia + CO2 + NADH + H+ (R01221, EC 1.4.1.27). Catalysed by dihydrolipoyl dehydrogenase: acoL (SDEG_1246).
Uridine <=> alpha-D-Ribose 1-phosphate. Uridine + Orthophosphate <=> Uracil + alpha-D-Ribose 1-phosphate (R01876, EC 2.4.2.2). Catalysed by pyrimidine-nucleoside phosphorylase: pdp (SDEG_1050).
Guanosine <=> alpha-D-Ribose 1-phosphate. Guanosine + Orthophosphate <=> Guanine + alpha-D-Ribose 1-phosphate (R02147, EC 2.4.2.1). Catalysed by purine-nucleoside phosphorylase: punA (SDEG_1190); purine-nucleoside phosphorylase: deoD2 (SDEG_1189).
5-Amino-6-(5'-phospho-D-ribitylamino)uracil <=> 5-Amino-6-(1-D-ribitylamino)uracil. 5-Amino-6-(5'-phospho-D-ribitylamino)uracil + H2O <=> 5-Amino-6-(1-D-ribitylamino)uracil + Orthophosphate (R07280, EC 3.1.3.104). Catalysed by 5-amino-6-(5-phospho-D-ribitylamino)uracil phosphatase: SDEG_1805.
Riboflavin <=> FMN. ATP + Riboflavin <=> ADP + FMN (R00549, EC 2.7.1.26). Catalysed by riboflavin kinase / FMN adenylyltransferase: ribC (SDEG_1067).
FMN <=> FAD. ATP + FMN <=> Diphosphate + FAD (R00161, EC 2.7.7.2). Catalysed by riboflavin kinase / FMN adenylyltransferase: ribC.
Adenylyl-[sulfur-carrier protein] <=> Thiocarboxy-[sulfur-carrier protein]. [Enzyme]-S-sulfanylcysteine + Adenylyl-[sulfur-carrier protein] + Reduced acceptor <=> AMP + Thiocarboxy-[sulfur-carrier protein] + [Enzyme]-cysteine + Acceptor (R07461, EC 2.8.1.4). Catalysed by tRNA uracil 4-sulfurtransferase: thiI (SDEG_0782).
1,4-Dihydroxy-2-naphthoate + all-trans-Polyprenyl diphosphate <=> Demethylmenaquinol. all-trans-Polyprenyl diphosphate + 1,4-Dihydroxy-2-naphthoate <=> Demethylmenaquinol + Diphosphate + CO2 (R10757, EC 2.5.1.74). Catalysed by 1,4-dihydroxy-2-naphthoate polyprenyltransferase: SDEG_0118.
beta-D-Glucuronoside <=> D-Glucuronate. H2O + beta-D-Glucuronoside <=> D-Glucuronate + Alcohol (R01478, EC 3.2.1.31). Catalysed by beta-glucuronidase: SDEG_1367.
N-Succinyl-LL-2,6-diaminoheptanedioate <=> LL-2,6-Diaminoheptanedioate. N-Succinyl-LL-2,6-diaminoheptanedioate + H2O <=> Succinate + LL-2,6-Diaminoheptanedioate (R02734, EC 3.5.1.18). Catalysed by succinyl-diaminopimelate desuccinylase: dapE (SDEG_0384).
(GlcA)2 (GlcNAc)1 (S)1 <=> (GlcA)1 (GlcNAc)1 (S)1. G13040 + H2O <=> G09660 + D-Glucuronate (R07818, EC 3.2.1.31). Catalysed by beta-glucuronidase: SDEG_1367.
3-Oxoadipyl-CoA <=> Succinyl-CoA. Succinyl-CoA + Acetyl-CoA <=> CoA + 3-Oxoadipyl-CoA (R00829, EC 2.3.1.16). Catalysed by acetyl-CoA acyltransferase: SDEG_1597.
Nicotinate D-ribonucleotide <=> Deamino-NAD+. ATP + Nicotinate D-ribonucleotide <=> Diphosphate + Deamino-NAD+ (R03005, EC 2.7.7.18). Catalysed by nicotinate-nucleotide adenylyltransferase: nadD (SDEG_0370).
Deamino-NAD+ <=> NAD+. ATP + Deamino-NAD+ + Ammonia <=> AMP + Diphosphate + NAD+ (R00189, EC 6.3.1.5). Catalysed by NAD+ synthase: nadE (SDEG_1713).
L-Leucine <=> 4-Methyl-2-oxopentanoate. L-Leucine + 2-Oxoglutarate <=> 4-Methyl-2-oxopentanoate + L-Glutamate (R01090, EC 2.6.1.42). Catalysed by branched-chain amino acid aminotransferase: bcaT.
Enzyme N6-(dihydrolipoyl)lysine <=> Enzyme N6-(lipoyl)lysine. Enzyme N6-(dihydrolipoyl)lysine + NAD+ <=> Enzyme N6-(lipoyl)lysine + NADH + H+ (R07618, EC 1.8.1.4). Catalysed by dihydrolipoyl dehydrogenase: acoL.
D-Fructose 6-phosphate <=> D-Mannose 6-phosphate. D-Mannose 6-phosphate <=> D-Fructose 6-phosphate (R00772, EC 5.3.1.8). Catalysed by mannose-6-phosphate isomerase: manA (SDEG_1869).
4-(Cytidine 5'-diphospho)-2-C-methyl-D-erythritol <=> 2-Phospho-4-(cytidine 5'-diphospho)-2-C-methyl-D-erythritol. 4-(Cytidine 5'-diphospho)-2-C-methyl-D-erythritol + ATP <=> 2-Phospho-4-(cytidine 5'-diphospho)-2-C-methyl-D-erythritol + ADP (R05634, EC 2.7.1.148). Catalysed by 4-diphosphocytidyl-2-C-methyl-D-erythritol kinase: ispE (SDEG_0125).
Pyruvate <=> L-Alanine. L-Alanine + 2-Oxoglutarate <=> Pyruvate + L-Glutamate (R00258, EC 2.6.1.2). Catalysed by alanine-synthesizing transaminase: alaT (SDEG_1849).
Anthraniloyl-CoA <=> 2-Methylquinolin-4-ol. Anthraniloyl-CoA + 2 Malonyl-CoA <=> 2-Methylquinolin-4-ol + 3 CO2 + 3 CoA (R12049, EC 2.3.1.-). Catalysed by acyl carrier protein: acpP.1 (SDEG_0042), acpC (SDEG_1821).
2-Dehydropantoate <=> (R)-Pantoate. (R)-Pantoate + NADP+ <=> 2-Dehydropantoate + NADPH + H+ (R02472, EC 1.1.1.169). Catalysed by 2-dehydropantoate 2-reductase: apbA (SDEG_0810).
2-Oxo-3-hydroxy-4-phosphobutanoate <=> O-Phospho-4-hydroxy-L-threonine. O-Phospho-4-hydroxy-L-threonine + 2-Oxoglutarate <=> 2-Oxo-3-hydroxy-4-phosphobutanoate + L-Glutamate (R05085, EC 2.6.1.52). Catalysed by phosphoserine aminotransferase: SDEG_0456.
D-Glyceraldehyde 3-phosphate <=> 3-Phospho-D-glycerate. D-Glyceraldehyde 3-phosphate + NADP+ + H2O <=> 3-Phospho-D-glycerate + NADPH + H+ (R01058, EC 1.2.1.9). Catalysed by glyceraldehyde-3-phosphate dehydrogenase (NADP+): gapN (SDEG_1419).
Adenosine <=> Inosine. Adenosine + H2O <=> Inosine + Ammonia (R01560, EC 3.5.4.4). Catalysed by adenosine deaminase: add (SDEG_0692).
Inosine <=> Hypoxanthine. Inosine + Orthophosphate <=> Hypoxanthine + alpha-D-Ribose 1-phosphate (R01863, EC 2.4.2.1). Catalysed by purine-nucleoside phosphorylase: punA; purine-nucleoside phosphorylase: deoD2.
Thiamin monophosphate <=> Thiamine. Thiamin monophosphate + H2O <=> Thiamine + Orthophosphate (R02135, EC 3.1.3.100). Catalysed by ribosome biogenesis GTPase / thiamine phosphate phosphatase: SDEG_1946.
Thiamine <=> Thiamin diphosphate. ATP + Thiamine <=> AMP + Thiamin diphosphate (R00619, EC 2.7.6.2). Catalysed by thiamine pyrophosphokinase: SDEG_1944.

Name of this pathway: Metabolic pathways - Streptococcus dysgalactiae subsp. equisimilis GGS_124
KEGG pathway sds01100
